Cardiolipin Biosynthesis CL(i-14:0/15:0/18:2(9Z,11Z)/i-21:0) (PW317836)

Organism: Mus musculus
Category: Metabolic
Propagated by homology from PW234786

Description:
Cardiolipin (CL) is an important component of the inner mitochondrial membrane where it constitutes about 20% of the total lipid composition. It is essential for the optimal function of numerous enzymes that are involved in mitochondrial energy metabolism (Wikipedia). Cardiolipin biosynthesis occurs mainly in the mitochondria, but there also exists an alternative synthesis route for CDP-diacylglycerol that takes place in the endoplasmic reticulum. This second route may supplement this pathway. All membrane-localized enzymes are coloured dark green in the image. First, dihydroxyacetone phosphate (or glycerone phosphate) from glycolysis is used by the cytosolic enzyme glycerol-3-phosphate dehydrogenase [NAD(+)] to synthesize sn-glycerol 3-phosphate. Second, the mitochondrial outer membrane enzyme glycerol-3-phosphate acyltransferase esterifies an acyl-group to the sn-1 position of sn-glycerol 3-phosphate to form 1-acyl-sn-glycerol 3-phosphate (lysophosphatidic acid or LPA). Third, the enzyme 1-acyl-sn-glycerol-3-phosphate acyltransferase converts LPA into phosphatidic acid (PA or 1,2-diacyl-sn-glycerol 3-phosphate) by esterifying an acyl-group to the sn-2 position of the glycerol backbone. PA is then transferred to the inner mitochondrial membrane to continue cardiolipin synthesis. Fourth, magnesium-dependent phosphatidate cytidylyltransferase catalyzes the conversion of PA into CDP-diacylglycerol. Fifth, CDP-diacylglycerol--glycerol-3-phosphate 3-phosphatidyltransferase synthesizes phosphatidylglycerophosphate (PGP). Sixth, phosphatidylglycerophosphatase and protein-tyrosine phosphatase dephosphorylates PGP to form phosphatidylglycerol (PG). Last, cardiolipin synthase catalyzes the synthesis of cardiolipin by transferring a phosphatidyl group from a second CDP-diacylglycerol to PG. It requires a divalent metal cation cofactor.

Reactions among these elements:
1. Dihydroxyacetone phosphate + NADH => Glycerol 3-phosphate + NAD; enzyme: Glycerol-3-phosphate dehydrogenase [NAD(+)], cytoplasmic (Gpd1)
2. Isotetradecanoyl-CoA + Glycerol 3-phosphate => Coenzyme A + LysoPA(i-14:0/0:0); enzyme: Glycerol-3-phosphate acyltransferase

Proteins:
Glycerol-3-phosphate dehydrogenase [NAD(+)], cytoplasmic (Gpd1, P13707); Glycerol-3-phosphate dehydrogenase [NAD(+)], cytoplasmic (Gpd1, Q5DTS5); 1-Acyl-sn-glycerol-3-phosphate acyltransferase epsilon (Agpat5, Q9D1E8); 1-acyl-sn-glycerol-3-phosphate acyltransferase epsilon (Agpat5, Q8CGN6); Phosphatidate cytidylyltransferase 2 (Cds2, Q99L43); Phosphatidate cytidylyltransferase 2 (Cds2, Q6NSU1); CDP-diacylglycerol--glycerol-3-phosphate 3-phosphatidyltransferase, mitochondrial (Pgs1, Q8BHF7); CDP-diacylglycerol--glycerol-3-phosphate 3-phosphatidyltransferase, mitochondrial (Pgs1, Q8R4R7); Phosphatidylglycerophosphatase and protein-tyrosine phosphatase 1 (Ptpmt1, Q66GT5); Phosphatidylglycerophosphatase and protein-tyrosine phosphatase 1 (Ptpmt1, Q9D622); Glycerol-3-phosphate acyltransferase; Cardiolipin synthase

Genes in the diagram:
Gpam, Crls1

Metabolites:
CDP-DG(18:2(9Z,11Z)/i-21:0); Coenzyme A; Cytidine monophosphate; Cytidine triphosphate; Dihydroxyacetone phosphate; Glycerol 3-phosphate; Hydrogen Ion; Isotetradecanoyl-CoA; LysoPA(i-14:0/0:0); NAD; NADH; Pentadecanoyl-CoA; PG(16:0/16:0); Phosphate; Pyrophosphate; Water